One subsystem of Model Exported from COBRA Toolbox (CarolinSchulte/bacteroid-metabolism), a genome-scale metabolic model of an organism or community that the file does not name: 11 reactions and 12 genes.

reaction | equation | compartment | EC | gene rule | PMID
ribose-phosphate pyrophosphokinase | ATP + ribose-5-phosphate <=> AMP + H+ + PRPP | cytosol_0 | 2.7.6.1 | RL_RS17860 | -
ATP phosphoribosyltransferase | ATP + PRPP => PPi + Phosphoribosyl-ATP | cytosol_0 | 2.4.2.17 | RL_RS04600 and RL_RS04595 | -
phosphoribosyl-ATP pyrophosphatase | H2O + Phosphoribosyl-ATP => PPi + H+ + Phosphoribosyl-AMP | cytosol_0 | 3.6.1.31 | RL_RS00205 | -
phosphoribosyl-AMP cyclohydrolase | H2O + Phosphoribosyl-AMP <=> phosphoribosylformiminoaicar-phosphate | cytosol_0 | 3.5.4.19 | RL_RS13050 | -
phosphoribosylformimino-5-aminoimidazole carboxamide ribotide isomerase | phosphoribosylformiminoaicar-phosphate <=> phosphoribulosylformimino-AICAR-phosphate | cytosol_0 | 5.3.1.16 | RL_RS00215 | -
imidazole glycerol phosphate | L-Glutamine + phosphoribulosylformimino-AICAR-phosphate => L-Glutamate + H+ + D-erythro-imidazol-glycerol-phosphate + AICAR | cytosol_0 | 4.1.3.- | RL_RS00230 and RL_RS00210 | -
histidinol-phosphate aminotransferase | 2-Oxoglutarate + L-histidinol-phosphate <=> L-Glutamate + imidazole acetol-phosphate | cytosol_0 | 2.6.1.9 | RL_RS22370 | -
imidazoleglycerol-phosphate dehydratase | D-erythro-imidazol-glycerol-phosphate => H2O + imidazole acetol-phosphate | cytosol_0 | 4.2.1.19 | RL_RS00240 | -
L-Histidinol-phosphate phosphohydrolase | H2O + L-histidinol-phosphate => Phosphate + L-Histidinol | cytosol_0 | 3.1.3.15 | RL_RS21110 | -
histidinol dehydrogenase | NAD + L-Histidinol <=> NADH + H+ + L-Histidinal | cytosol_0 | 1.1.1.23 | RL_RS03225 | -
histidinal dehydrogenase | H2O + NAD + L-Histidinal => NADH + 2 H+ + L-Histidine | cytosol_0 | 1.1.1.23 | RL_RS03225 | -

Subsystem: Histidine metabolism